One subsystem of output (mishakula-group/BioEMMA_article), a genome-scale metabolic model of an organism or community that the file does not name: 14 reactions and 11 genes.

1. chitobiose N-acetylglucosaminohydrolase, EC 3.2.1.52
   H2O + Chitobiose → 2 N-Acetyl-D-glucosamine  (cytosol)
   Genes: BJKHBEAE_01380

2. beta-D-Galactosyl-1,4-beta-D-glucosylceramide N-acetylhexosaminohydrolase, EC 3.2.1.52
   H2O + GA2 → LacCer + N-Acetyl-D-chondrosamine  (cytosol)
   Genes: BJKHBEAE_01380

3. N-Acetylmuramoyl-Ala amidohydrolase, EC 3.5.1.28
   H2O + N-Acetylmuramoyl-Ala ⇌ L-Alanine + N-Acetyl-D-muramoate  (cytosol)
   Genes: BJKHBEAE_00536 or BJKHBEAE_00867 or BJKHBEAE_01272 or BJKHBEAE_01277 or BJKHBEAE_01601 or BJKHBEAE_02865

4. Trihexosylceramide N-acetylhexosaminohydrolase, EC 3.2.1.52
   H2O + Globoside → N-Acetyl-D-chondrosamine + Trihexosylceramide  (cytosol)
   Genes: BJKHBEAE_01380

5. N-Acetyl-D-galactosaminyl-(N-acetylneuraminyl)-D-galactosyl-D- glucosylceramide N-acetylhexosaminohydrolase, EC 3.2.1.52
   H2O + GM2 → N-Acetyl-D-chondrosamine + GM3  (cytosol)
   Genes: BJKHBEAE_01380

6. murein L,D-carboxypeptidase (murein5px4p) (periplasm), EC 3.4.17.13
   H2O + two disacharide linked murein units, pentapeptide crosslinked tetrapeptide (A2pm->D-ala) (middle of chain) ⇌ Ala-Ala + two disacharide linked murein units, tripeptide crosslinked tetrapeptide (A2pm->D-ala) (middle of chain)  (cytosol)
   Genes: BJKHBEAE_00335 or BJKHBEAE_00478 or BJKHBEAE_01463 or BJKHBEAE_02650

7. murein L,D-carboxypeptidase (murein5p5p) (periplasm), EC 3.4.17.13
   H2O + two linked disacharide pentapeptide murein units (uncrosslinked, middle of chain) ⇌ Ala-Ala + two linked disacharide pentapeptide and tripeptide murein units (uncrosslinked, middle of chain)  (cytosol)
   Genes: BJKHBEAE_00335 or BJKHBEAE_00478 or BJKHBEAE_01463 or BJKHBEAE_02650

8. murein L,D-carboxypeptidase (murein4p4p) (periplasm), EC 3.4.17.13
   H2O + two linked disacharide tetrapeptide murein units (uncrosslinked, middle of chain) ⇌ D-Alanine + two linked disacharide tetrapeptide and tripeptide murein units (uncrosslinked, middle of chain)  (cytosol)
   Genes: BJKHBEAE_00335 or BJKHBEAE_00478 or BJKHBEAE_01463 or BJKHBEAE_02650

9. murein L,D-carboxypeptidase (murein4p3p) (periplasm), EC 3.4.17.13
   H2O + two linked disacharide tetrapeptide and tripeptide murein units (uncrosslinked, middle of chain) ⇌ D-Alanine + two linked disacharide tripeptide murein units (uncrosslinked, middle of chain)  (cytosol)
   Genes: BJKHBEAE_00335 or BJKHBEAE_00478 or BJKHBEAE_01463 or BJKHBEAE_02650

10. murein L,D-carboxypeptidase (murein5px3p) (periplasm), EC 3.4.17.13
   H2O + two disacharide linked murein units, pentapeptide corsslinked tripeptide (A2pm->A2pm) (middle of chain) → Ala-Ala + two disacharide linked murein units, tripeptide crosslinked tripeptide (A2pm->A2pm) (middle of chain)  (cytosol)
   Genes: BJKHBEAE_00335 or BJKHBEAE_00478 or BJKHBEAE_01463 or BJKHBEAE_02650

11. chitobiose N-acetylglucosaminohydrolase, EC 3.2.1.52
   H2O + Chitobiose → 2 N-Acetyl-beta-D-glucosamine  (cytosol)
   Genes: BJKHBEAE_01380

12. beta-D-Galactosyl-1,4-beta-D-glucosylceramide N-acetylhexosaminohydrolase, EC 3.2.1.52
   H2O + GA2 → LacCer + N-Acetyl-beta-D-galactosamine  (cytosol)
   Genes: BJKHBEAE_01380

13. Trihexosylceramide N-acetylhexosaminohydrolase, EC 3.2.1.52
   H2O + Globoside → Trihexosylceramide + N-Acetyl-beta-D-galactosamine  (cytosol)
   Genes: BJKHBEAE_01380

14. N-Acetyl-D-galactosaminyl-(N-acetylneuraminyl)-D-galactosyl-D- glucosylceramide N-acetylhexosaminohydrolase, EC 3.2.1.52
   H2O + GM2 → GM3 + N-Acetyl-beta-D-galactosamine  (cytosol)
   Genes: BJKHBEAE_01380

Genes: BJKHBEAE_01380, BJKHBEAE_00536, BJKHBEAE_00867, BJKHBEAE_01272, BJKHBEAE_01277, BJKHBEAE_01601, BJKHBEAE_02865, BJKHBEAE_00335, BJKHBEAE_00478, BJKHBEAE_01463, BJKHBEAE_02650

Subsystem: peptidoglycan recycling II